One subsystem of AGORA2 Enterococcus faecalis TX0309A, a genome-scale metabolic model of Enterococcus faecalis TX0309A, version 2.01: 13 reactions and 17 genes.

1. 3-deoxy-D-arabino-heptulosonate 7-phosphate synthetase, EC 4.1.2.15
   D-Erythrose 4-phosphate + H2O + Phosphoenolpyruvate → 2-Dehydro-3-deoxy-D-arabino-heptonate 7-phosphate + phosphate  (cytosol)
   Genes: unknown genes and HMPREF9506_RS16085
   MetaNetX MNXR1486

2. 3-dehydroquinate synthase, EC 4.2.3.4
   2-Dehydro-3-deoxy-D-arabino-heptonate 7-phosphate → 3-Dehydroquinate + phosphate  (cytosol)
   Genes: HMPREF9506_RS16080 or WP_002382321.1
   MetaNetX MNXR1594

3. 3-dehydroquinate dehydratase, irreversible, EC 4.2.1.10
   3-Dehydroquinate → 3-Dehydroshikimate + H2O  (cytosol)
   Genes: HMPREF9506_RS15285
   MetaNetX MNXR55233

4. shikimate dehydrogenase, EC 1.1.1.25
   3-Dehydroshikimate + H+ + NADPH ⇌ NADP+ + Shikimate  (cytosol)
   Genes: HMPREF9506_RS16090 or WP_002369402.1
   MetaNetX MNXR55917

5. shikimate kinase, EC 2.7.1.71
   ATP + Shikimate → ADP + H+ + Shikimate 5-phosphate  (cytosol)
   Genes: 749503.3.2379_1.peg
   MetaNetX MNXR4842

6. 3-phosphoshikimate 1-carboxyvinyltransferase, EC 2.5.1.19
   Phosphoenolpyruvate + Shikimate 5-phosphate ⇌ 5-O-(1-Carboxyvinyl)-3-phosphoshikimate + phosphate  (cytosol)
   Genes: 749503.3.2380.peg
   MetaNetX MNXR4464

7. chorismate synthase, EC 4.2.3.5
   5-O-(1-Carboxyvinyl)-3-phosphoshikimate → chorismate + phosphate  (cytosol)
   Genes: 749503.3.2382.peg
   MetaNetX MNXR1160

8. chorismate mutase, EC 5.4.99.5
   chorismate → Prephenate  (cytosol)
   Genes: 749503.3.1899_10.peg or 749503.3.223_10.peg or 749503.3.834_10.peg
   MetaNetX MNXR1159

9. L-arogenate:2-oxoglutarate aminotransferase, EC 2.6.1.57
   L-Arogenate + Oxaloacetate ⇌ L-aspartate + Prephenate  (cytosol)
   Genes: 749503.3.1227_21.peg or 749503.3.2671_21.peg or 749503.3.930_21.peg
   MetaNetX MNXR8691

10. prephenate dehydratase, EC 4.2.1.51
   H+ + Prephenate → CO2 + H2O + keto-phenylpyruvate  (cytosol)
   Genes: 749503.3.2378_13.peg
   MetaNetX MNXR4404

11. Phenylalanine Transaminase, EC 2.6.1.1, 2.6.1.42, 2.6.1.5, 2.6.1.57, 2.6.1.58, 2.6.1.9
   2-Oxoglutarate + L-phenylalanine ⇌ L-glutamate + keto-phenylpyruvate  (cytosol)
   Genes: 749503.3.1227_21.peg or 749503.3.2671_21.peg or 749503.3.930_21.peg
   Rhea 25155; KEGG R00694; MetaNetX MNXR102631

12. Phenylpyruvate decarboxylase
   H+ + keto-phenylpyruvate → CO2 + phenylacetaldehyde  (cytosol)
   Genes: WP_002355939.1

13. phenylacrylic acid decarboxylase
   trans-4-coumarate + H+ ⇌ 4-Vinylphenol + CO2  (cytosol)
   Genes: WP_002355939.1

Genes: 749503.3.1899_10.peg, 749503.3.223_10.peg, 749503.3.834_10.peg, 749503.3.2382.peg, HMPREF9506_RS16085, HMPREF9506_RS16080, WP_002382321.1, HMPREF9506_RS15285, 749503.3.1227_21.peg, 749503.3.2671_21.peg, 749503.3.930_21.peg, WP_002355939.1, 749503.3.2378_13.peg, 749503.3.2380.peg, HMPREF9506_RS16090, WP_002369402.1, 749503.3.2379_1.peg

Subsystem: Phenylalanine metabolism